Organism: Mus musculus
Category: Metabolite Pathway / Metabolic
Propagated by homology from SMP0031754

Description
A triglyceride (TG, triacylglycerol, TAG, or triacylglyceride) is an ester derived from glycerol and three fatty acids. Triglycerides are the main constituents of body fat in humans and other animals, as well as vegetable fat. They are also present in the blood to enable the bidirectional transference of adipose fat and blood glucose from the liver, and are a major component of human skin oils (Wikipedia). De novo biosynthesis of triglycerides is also known as the phosphatidic acid pathway, and it is mainly associated with the liver and adipose tissue. All membrane-localized enzymes are coloured dark green in the image. First, dihydroxyacetone phosphate (or glycerone phosphate) from glycolysis is used by the cytosolic enzyme glycerol-3-phosphate dehydrogenase [NAD(+)] to synthesize sn-glycerol 3-phosphate. Second, the mitochondrial outer membrane enzyme glycerol-3-phosphate acyltransferase esterifies an acyl-group to the sn-1 position of sn-glycerol 3-phosphate to form 1-acyl-sn-glycerol 3-phosphate (lysophosphatidic acid or LPA). The next three steps are localized to the endoplasmic reticulum membrane. The enzyme 1-acyl-sn-glycerol-3-phosphate acyltransferase converts LPA into phosphatidic acid (1,2-diacyl-sn-glycerol 3-phosphate) by esterifying an acyl-group to the sn-2 position of the glycerol backbone. Next, magnesium-dependent phosphatidate phosphatase catalyzes the conversion of phosphatidic acid into diacylglycerol. Last, the enzyme diacylglycerol O-acyltransferase synthesizes triacylglycerol from diacylglycerol and a fatty acyl-CoA.

Steps
1. NADH + Dihydroxyacetone phosphate + Hydrogen Ion => NAD + Glycerol 3-phosphate; enzyme: Glycerol-3-phosphate dehydrogenase [NAD(+)], cytoplasmic (Gpd1)
2. Decanoyl-CoA + Glycerol 3-phosphate => Coenzyme A + LPA(10:0/0:0); enzyme: Glycerol-3-phosphate acyltransferase 1, mitochondrial (Gpam)
3. Transport: LPA(10:0/0:0) [Mitochondrial Outer Membrane] => LPA(10:0/0:0) [Endoplasmic Reticulum Membrane]
4. LPA(10:0/0:0) + Tetradecanoyl-CoA => Coenzyme A + PA(10:0/14:0); enzyme: 1-acyl-sn-glycerol-3-phosphate acyltransferase beta (Agpat2)
5. PA(10:0/14:0) + Water => DG(10:0/14:0/0:0) + Phosphate; enzyme: Phosphatidate phosphatase LPIN1 (Lpin1)
6. Anteisoheptadecanoyl-CoA + DG(10:0/14:0/0:0) => Coenzyme A + TG(10:0/14:0/a-17:0); enzyme: Diacylglycerol O-acyltransferase 1 (Dgat1)

Linked pathways
Glycolysis via Dihydroxyacetone phosphate

Proteins
Diacylglycerol O-acyltransferase 1 (Dgat1, Q9Z2A7); Glycerol-3-phosphate acyltransferase 1, mitochondrial (Gpam, Q61586); Phosphatidate phosphatase LPIN1 (Lpin1, Q91ZP3); 1-acyl-sn-glycerol-3-phosphate acyltransferase beta (Agpat2, Q8K3K7); Glycerol-3-phosphate dehydrogenase [NAD(+)], cytoplasmic (Gpd1, P13707)

Metabolites
Anteisoheptadecanoyl-CoA; Coenzyme A; DG(10:0/14:0/0:0); Decanoyl-CoA; Dihydroxyacetone phosphate; Glycerol 3-phosphate; Hydrogen Ion; LPA(10:0/0:0); NAD; NADH; PA(10:0/14:0); Phosphate; TG(10:0/14:0/a-17:0); Tetradecanoyl-CoA; Water

References
PMID 8944226, PMID 3027100, PMID 3755721, PMID 3015943, PMID 11792863, PMID 11138012, PMID 16141072

Pathway: De Novo Triacylglycerol Biosynthesis TG(10:0/14:0/a-17:0) (SMP0101293, PW102333)